# Cysteine and methionine metabolism - Listeria monocytogenes NE dc2014
KEGG pathway lmok00270
Organism: Listeria monocytogenes NE dc2014 (Prokaryotes > Bacteria > Bacilli > Listeria)
Projected from a reference pathway through KEGG orthologs, so not all of it need apply to this organism.
Class: Metabolism > Amino acid metabolism

Cysteine and methionine are sulfur-containing amino acids. Cysteine is synthesized from serine through different pathways in different organism groups. In bacteria and plants, cysteine is converted from serine (via acetylserine) by transfer of hydrogen sulfide. In animals, methionine-derived homocysteine is used as sulfur source and its condensation product with serine (cystathionine) is converted to cysteine. Cysteine is metabolized to pyruvate in multiple routes. Methionine is an essential amino acid, which animals cannot synthesize. In bacteria and plants, methionine is synthesized from aspartate. S-Adenosylmethionine (SAM), synthesized from methionine and ATP, is a methyl group donor in many important transfer reactions including DNA methylation for regulation of gene expression. SAM may also be used to regenerate methionine in the methionine salvage pathway.

Methionine biosynthesis, aspartate => homoserine => methionine (module M00017, complete in this genome)
(1) L-Aspartate => 4-Phospho-L-aspartate. ATP + L-Aspartate <=> ADP + 4-Phospho-L-aspartate (R00480, EC 2.7.2.4). Catalysed by aspartate kinase: CQ02_06335, CQ02_07375, CQ02_12060.
(2) 4-Phospho-L-aspartate => L-Aspartate 4-semialdehyde. L-Aspartate 4-semialdehyde + Orthophosphate + NADP+ <=> 4-Phospho-L-aspartate + NADPH + H+ (R02291, EC 1.2.1.11). Catalysed by aspartate-semialdehyde dehydrogenase: CQ02_07380.
(3) L-Aspartate 4-semialdehyde <=> L-Homoserine. L-Homoserine + NAD+ <=> L-Aspartate 4-semialdehyde + NADH + H+ (R01773, EC 1.1.1.3). Catalysed by homoserine dehydrogenase: CQ02_12930. Alternatively: L-Homoserine + NADP+ <=> L-Aspartate 4-semialdehyde + NADPH + H+ (R01775, EC 1.1.1.3). Catalysed by homoserine dehydrogenase: CQ02_12930.
(4) L-Homoserine <=> O-Succinyl-L-homoserine. Succinyl-CoA + L-Homoserine <=> CoA + O-Succinyl-L-homoserine (R01777, EC 2.3.1.46). Catalysed by homoserine O-acetyltransferase/O-succinyltransferase: CQ02_03200.
(5) O-Succinyl-L-homoserine => L-Cystathionine. O-Succinyl-L-homoserine + L-Cysteine <=> L-Cystathionine + Succinate (R03260, EC 2.5.1.48). Catalysed by cystathionine gamma-synthase: CQ02_08615.
(6) From the product of step 3: L-Homoserine => O-Phospho-L-homoserine. ATP + L-Homoserine <=> ADP + O-Phospho-L-homoserine (R01771, EC 2.7.1.39). Catalysed by homoserine kinase: CQ02_12920.
(7) O-Phospho-L-homoserine => L-Cystathionine. Reaction R13363. No gene is listed for this step.
(8) L-Cystathionine => L-Homocysteine. L-Cystathionine + H2O <=> L-Homocysteine + Ammonia + Pyruvate (R01286, EC 4.4.1.13). Catalysed by cysteine-S-conjugate beta-lyase: CQ02_08610; cysteine-S-conjugate beta-lyase: CQ02_12040.
(9) L-Homocysteine => L-Methionine. 5-Methyltetrahydrofolate + L-Homocysteine <=> Tetrahydrofolate + L-Methionine (R00946, EC 2.1.1.13). Catalysed by methionine synthase / methylenetetrahydrofolate reductase (NADH): CQ02_08605. Alternatively: 5-Methyltetrahydropteroyltri-L-glutamate + L-Homocysteine <=> Tetrahydropteroyltri-L-glutamate + L-Methionine (R04405, EC 2.1.1.14). Catalysed by 5-methyltetrahydropteroyltriglutamate--homocysteine methyltransferase: CQ02_08620.

Cysteine biosynthesis, serine => cysteine (module M00021, complete in this genome)
(1) L-Serine <=> O-Acetyl-L-serine. L-Serine + Acetyl-CoA <=> O-Acetyl-L-serine + CoA (R00586, EC 2.3.1.30). Catalysed by serine O-acetyltransferase: CQ02_01340.
(2) O-Acetyl-L-serine + Hydrogen sulfide => L-Cysteine. O-Acetyl-L-serine + Hydrogen sulfide <=> L-Cysteine + Acetate (R00897, EC 2.5.1.47). Catalysed by cysteine synthase: CQ02_01190.

Cysteine biosynthesis, methionine => cysteine (module M00609, partly present)
(1) L-Methionine => S-Adenosyl-L-methionine. Orthophosphate + Diphosphate + S-Adenosyl-L-methionine <=> ATP + L-Methionine + H2O (R00177, EC 2.5.1.6). Catalysed by S-adenosylmethionine synthetase: CQ02_08535.
(2) S-Adenosyl-L-methionine => S-Adenosyl-L-homocysteine. Reaction R10404. No gene is listed for this step.
(3) S-Adenosyl-L-homocysteine => S-Ribosyl-L-homocysteine. S-Adenosyl-L-homocysteine + H2O <=> S-Ribosyl-L-homocysteine + Adenine (R00194, EC 3.2.2.9). Catalysed by adenosylhomocysteine nucleosidase: CQ02_07665.
(4) S-Ribosyl-L-homocysteine => L-Homocysteine. S-Ribosyl-L-homocysteine <=> (S)-4,5-Dihydroxypentane-2,3-dione + L-Homocysteine (R01291, EC 4.4.1.21). Catalysed by S-ribosylhomocysteine lyase: CQ02_06640.
(5) L-Homocysteine => L-Cystathionine. Reaction R10305. No gene is listed for this step.
(6) L-Cystathionine <=> L-Cysteine. Reaction R01001. No gene is listed for this step.

Further reactions
  5'-Methylthioadenosine => 5-Methylthio-D-ribose. 5'-Methylthioadenosine + H2O <=> Adenine + 5-Methylthio-D-ribose (R01401, EC 3.2.2.9). Catalysed by adenosylhomocysteine nucleosidase: CQ02_07665.
  4-Methylthio-2-oxobutanoic acid <=> L-Methionine. L-Glutamine + 4-Methylthio-2-oxobutanoic acid <=> 2-Oxoglutaramate + L-Methionine (R12507, EC 2.6.1.117). Catalysed by L-glutamine---4-(methylsulfanyl)-2-oxobutanoate aminotransferase: CQ02_01620.
  S-Adenosyl-L-methionine => S-Adenosyl-L-homocysteine. S-Adenosyl-L-methionine + DNA cytosine <=> S-Adenosyl-L-homocysteine + 5-Methylcytosine in DNA (R04858, EC 2.1.1.37). Catalysed by DNA (cytosine-5)-methyltransferase 1: CQ02_01715.
  Methanethiol => L-Methionine. O-Acetyl-L-homoserine + Methanethiol <=> L-Methionine + Acetate (R00651, EC 2.5.1.49). Catalysed by O-acetylhomoserine (thiol)-lyase: CQ02_03205.
  L-Homoserine => O-Acetyl-L-homoserine. Acetyl-CoA + L-Homoserine <=> CoA + O-Acetyl-L-homoserine (R01776, EC 2.3.1.31). Catalysed by homoserine O-acetyltransferase/O-succinyltransferase: CQ02_03200.
  O-Acetyl-L-homoserine => L-Homocysteine. O-Acetyl-L-homoserine + Hydrogen sulfide <=> L-Homocysteine + Acetate (R01287, EC 2.5.1.49). Catalysed by O-acetylhomoserine (thiol)-lyase: CQ02_03205.
  O-Acetyl-L-homoserine => L-Homocysteine. O-Acetyl-L-homoserine + Thiosulfate + Thioredoxin + H+ <=> L-Homocysteine + Sulfite + Thioredoxin disulfide + Acetate (R02026). Catalysed by cystathionine gamma-synthase: CQ02_08615; O-acetylhomoserine (thiol)-lyase: CQ02_03205.
  O-Acetyl-L-homoserine => L-Cystathionine. O-Acetyl-L-homoserine + L-Cysteine <=> L-Cystathionine + Acetate (R03217, EC 2.5.1.48). Catalysed by cystathionine gamma-synthase: CQ02_08615.
  O-Succinyl-L-homoserine => 2-Oxobutanoate. O-Succinyl-L-homoserine + H2O <=> 2-Oxobutanoate + Succinate + Ammonia (R00999, EC 2.5.1.48). Catalysed by cystathionine gamma-synthase: CQ02_08615.
  2-Oxobutanoate <=> (S)-2-Aminobutanoate. (S)-2-Aminobutanoate + 2-Oxoglutarate <=> 2-Oxobutanoate + L-Glutamate (R10991, EC 2.6.1.42). Catalysed by branched-chain amino acid aminotransferase: CQ02_05110.
  O-Succinyl-L-homoserine => L-Homocysteine. O-Succinyl-L-homoserine + Hydrogen sulfide <=> L-Homocysteine + Succinate (R01288, EC 2.5.1.48). Catalysed by cystathionine gamma-synthase: CQ02_08615.
  L-Cysteine <=> Pyruvate. L-Cysteine + H2O <=> Hydrogen sulfide + Pyruvate + Ammonia (R00782, EC 4.4.1.13). Catalysed by cysteine-S-conjugate beta-lyase: CQ02_08610; cysteine-S-conjugate beta-lyase: CQ02_12040.
  3-Sulfino-L-alanine => 3-Sulfinylpyruvate. 3-Sulfino-L-alanine + 2-Oxoglutarate <=> 3-Sulfinylpyruvate + L-Glutamate (R02619, EC 2.6.1.1). Catalysed by aspartate aminotransferase: CQ02_09840.
  Mercaptopyruvate => 3-Mercaptolactate. 3-Mercaptolactate + NAD+ <=> Mercaptopyruvate + NADH + H+ (R03104, EC 1.1.1.27). Catalysed by L-lactate dehydrogenase: CQ02_01125, ldh (CQ02_07865), CQ02_08550.
  L-Cysteine <=> Mercaptopyruvate. L-Cysteine + 2-Oxoglutarate <=> Mercaptopyruvate + Glutamate (R00896, EC 2.6.1.1). Catalysed by aspartate aminotransferase: CQ02_09840.
  L-Cysteate <=> 3-Sulfopyruvate. L-Cysteate + 2-Oxoglutarate <=> 3-Sulfopyruvate + L-Glutamate (R02433, EC 2.6.1.1). Catalysed by aspartate aminotransferase: CQ02_09840.
  L-Cystine => Thiocysteine. L-Cystine + H2O <=> Pyruvate + Ammonia + Thiocysteine (R02408, EC 4.4.1.13). Catalysed by cysteine-S-conjugate beta-lyase: CQ02_08610; cysteine-S-conjugate beta-lyase: CQ02_12040.
  L-Serine => Dehydroalanine. L-Serine <=> Dehydroalanine + H2O (R00590, EC 4.3.1.17). Catalysed by L-serine dehydratase: CQ02_09410, CQ02_09415.
  O-Phospho-L-serine <=> 3-Phosphonooxypyruvate. O-Phospho-L-serine + 2-Oxoglutarate <=> 3-Phosphonooxypyruvate + L-Glutamate (R04173, EC 2.6.1.52). Catalysed by phosphoserine aminotransferase: CQ02_14480.
  3-Phosphonooxypyruvate <=> 3-Phospho-D-glycerate. 3-Phospho-D-glycerate + NAD+ <=> 3-Phosphonooxypyruvate + NADH + H+ (R01513, EC 1.1.1.95). Catalysed by D-3-phosphoglycerate dehydrogenase / 2-oxoglutarate reductase: CQ02_14475.
  O-Phospho-L-serine => L-Cysteine. O-Phospho-L-serine + Hydrogen sulfide <=> L-Cysteine + Orthophosphate (R07274, EC 2.5.1.47). Catalysed by cysteine synthase: CQ02_01190.
  L-Methionine S-oxide => L-Methionine. L-Methionine + Thioredoxin disulfide + H2O <=> L-Methionine S-oxide + Thioredoxin (R02025, EC 1.8.4.14). Catalysed by L-methionine (R)-S-oxide reductase: CQ02_08175.

Modules complete in this genome
  Cysteine biosynthesis, serine => cysteine (M00021)
  Methionine biosynthesis, aspartate => homoserine => methionine (M00017)
